Path2Models BMID000000141316: Aflatoxin biosynthesis
Organism: Vibrio vulnificus (strain YJ016)
1 reaction and 5 genes.
The model assigns no subsystems; reactions are grouped by the KEGG pathway of their KEGG reaction, so a group may be only a fragment of its pathway. Arrows are two-way because the pipeline did not curate directions.

1. Acetyl-CoA:carbon-dioxide ligase (ADP-forming) (MNXR358_i), EC 6.4.1.2
   H(+) + malonyl-CoA(5-) + ADP + phosphate ⇌ acetyl-CoA(4-) + ATP + bicarbonate  (intracellular)
   Genes: VV2424 or VV2540 or VV3135 or VV3136 or VVA1674

Genes: VV2424, VV2540, VV3135, VV3136, VVA1674